De Novo Triacylglycerol Biosynthesis TG(18:4(6Z,9Z,12Z,15Z)/22:1(13Z)/24:0) (SMP0076152, PW077168)

Organism: Bos taurus
Category: Metabolic

Summary:
A triglyceride (TG, triacylglycerol, TAG, or triacylglyceride) is an ester derived from glycerol and three fatty acids. Triglycerides are the main constituents of body fat in humans and other animals, as well as vegetable fat. They are also present in the blood to enable the bidirectional transference of adipose fat and blood glucose from the liver, and are a major component of human skin oils (Wikipedia). De novo biosynthesis of triglycerides is also known as the phosphatidic acid pathway, and it is mainly associated with the liver and adipose tissue. All membrane-localized enzymes are coloured dark green in the image. First, dihydroxyacetone phosphate (or glycerone phosphate) from glycolysis is used by the cytosolic enzyme glycerol-3-phosphate dehydrogenase [NAD(+)] to synthesize sn-glycerol 3-phosphate. Second, the mitochondrial outer membrane enzyme glycerol-3-phosphate acyltransferase esterifies an acyl-group to the sn-1 position of sn-glycerol 3-phosphate to form 1-acyl-sn-glycerol 3-phosphate (lysophosphatidic acid or LPA). The next three steps are localized to the endoplasmic reticulum membrane. The enzyme 1-acyl-sn-glycerol-3-phosphate acyltransferase converts LPA into phosphatidic acid (1,2-diacyl-sn-glycerol 3-phosphate) by esterifying an acyl-group to the sn-2 position of the glycerol backbone. Next, magnesium-dependent phosphatidate phosphatase catalyzes the conversion of phosphatidic acid into diacylglycerol. Last, the enzyme diacylglycerol O-acyltransferase synthesizes triacylglycerol from diacylglycerol and a fatty acyl-CoA.

Steps:
1. NADH + Dihydroxyacetone phosphate + Hydrogen Ion => NAD + Glycerol 3-phosphate; catalyst: Glycerol-3-phosphate dehydrogenase [NAD(+)], cytoplasmic (GPD1)
2. Glycerol 3-phosphate + Stearidonoyl-CoA => Coenzyme A + LPA(18:4(6Z,9Z,12Z,15Z)/0:0); catalyst: Dihydroxyacetone phosphate acyltransferase (GNPAT)
3. Transport: LPA(18:4(6Z,9Z,12Z,15Z)/0:0) [Mitochondrial Outer Membrane] => LPA(18:4(6Z,9Z,12Z,15Z)/0:0) [Endoplasmic Reticulum Membrane]
4. LPA(18:4(6Z,9Z,12Z,15Z)/0:0) + Erucoyl-CoA => Coenzyme A + PA(18:4(6Z,9Z,12Z,15Z)/22:1(13Z)); catalyst: 1-acyl-sn-glycerol-3-phosphate acyltransferase alpha (AGPAT1)
5. PA(18:4(6Z,9Z,12Z,15Z)/22:1(13Z)) + Water => DG(18:4(6Z,9Z,12Z,15Z)/22:1(13Z)/0:0) + Phosphate; catalyst: Lipin 1 (LPIN1)
6. DG(18:4(6Z,9Z,12Z,15Z)/22:1(13Z)/0:0) + Tetracosanoyl-CoA => Coenzyme A + TG(18:4(6Z,9Z,12Z,15Z)/22:1(13Z)/24:0); catalyst: Diacylglycerol O-acyltransferase 1 (DGAT1)

Linked pathways:
Glycolysis via Dihydroxyacetone phosphate

Proteins:
Glycerol-3-phosphate dehydrogenase [NAD(+)], cytoplasmic (GPD1, Q5EA88); Dihydroxyacetone phosphate acyltransferase (GNPAT, A4IF87); Lipin 1 (LPIN1, E1BPE8); Diacylglycerol O-acyltransferase 1 (DGAT1, Q8MK44); 1-acyl-sn-glycerol-3-phosphate acyltransferase alpha (AGPAT1, Q95JH2)

Metabolites:
Coenzyme A; DG(18:4(6Z,9Z,12Z,15Z)/22:1(13Z)/0:0); Dihydroxyacetone phosphate; Erucoyl-CoA; Glycerol 3-phosphate; Hydrogen Ion; LPA(18:4(6Z,9Z,12Z,15Z)/0:0); NAD; NADH; PA(18:4(6Z,9Z,12Z,15Z)/22:1(13Z)); Phosphate; Stearidonoyl-CoA; TG(18:4(6Z,9Z,12Z,15Z)/22:1(13Z)/24:0); Tetracosanoyl-CoA; Water

References:
PMID 8944226